Exchange and demand reactions in Clostridium saccharoperbutylacetonicum N1-4(HMT)
Subsystem of KBase model GCF_000340885.1, a genome-scale metabolic model of Clostridium saccharoperbutylacetonicum N1-4(HMT). It holds 115 reactions.

Boundary reactions, extracellular space, leaves the system: Gly-Gln; L-Serine; Amylotriose; Gly-Cys; D-Alanine; L-Aspartate; Choline sulfate; D-Mannitol; L-methionine R-oxide; Sulfoacetate; hexanesulfonate; Gly-Met; Taurine; Spermidine; Maltohexaose; L-Cysteate; gly-asp-L; Vitamin B12; N-Acetyl-D-glucosamine; CELB; Gly-Phe; Glycerol-3-phosphate; Isethionate; D-Methionine; Sorbitol; Hg2+; Sucrose; Maltose; Nitrite; MOPS; Ala-His; Uracil; Ursin; Cys-Gly; H2S2O3; L-Glutamine; L-Valine; Ala-Gln; Cd2+; Cbl; L-alanylglycine; Ala-Leu; BIOT; L-Methionine S-oxide; L-Glutamate; GLUM; L-Arabinose; Pb; L-Methionine; CO2; Vitamin B12r; Gly-Tyr; L-Arginine; Riboflavin; Galactose; (R)-3-Hydroxybutanoate; ala-L-asp-L; Gly-Leu; methanesulfonate; ala-L-glu-L; L-Lysine; Nitrate; gly-glu-L; met-L-ala-L; L-Tryptophan; Xylose; D-Galactonate; Aminoethanol; L-Leucine; 4-Hydroxy-benzylalcohol; gly-pro-L; Glycerol; PPi; Putrescine; TRHL; 2-keto-3-deoxygluconate; ethanesulfonate; Glycine; Melibiose; Salicin; L-Isoleucine; Dulcose; D-Mannose; L-Lactate; HYXN; D-Serine; butanesulfonate; Choline; Formate; ala-L-Thr-L; gly-asn-L; D-Fructose.

Boundary reactions, extracellular space, both ways: Fe2+; Ni2+; Ca2+; O2; H+; Sulfate; Cl-; Mn2+; Molybdate; fe3; K+; Co2+; Phosphate; Cu2+; Zn2+; Mg; D-Glucose; NH3; Na+; H2O.

Boundary reactions, cytosol, leaves the system: Biomass; glycogen(n-1); S-Adenosyl-4-methylthio-2-oxobutanoate.